th1_transposed_filled_constrained (YahyaFarooqi/AntiGEM): Exchange and demand reactions
Organism: Bacillus subtilis subsp. subtilis str. 168
17 reactions.

Boundary reactions, extracellular space, leaves the system: Acetate; Glycolate.
Boundary reactions, extracellular space, both ways: Iron (Fe3+); D-Glucose; L-Glutamate; Calcium; Citrate; Sulfate; CO2; L-Tryptophan; H2O; H+; Potassium; Magnesium; Ammonium; Phosphate.
Boundary reactions, extracellular space, enters the system: O2.